Phenylpropanoid biosynthesis in Escherichia coli MS 115-1
Subsystem of Escherichia_29 (cgj-tang/MAMBO_MCMC_run), a genome-scale metabolic model of Escherichia coli MS 115-1. It holds 4 reactions and 1 gene.
The model file names no subsystems; reactions are grouped by the subsystem or pathway that their identifiers have in BiGG, VMH, KEGG or MetaCyc, so a group may be only a fragment of its pathway.

- H2O + NAD + Sinapaldehyde ⇌ NADH + 2 H+ + Sinapate in the cytosol_0. sinapoyl aldehyde:NAD oxidoreductase (EC 1.2.1.68), encoded by fig|749537.3.peg.3861.
- H2O + NADP + Sinapaldehyde ⇌ NADPH + 2 H+ + Sinapate in the cytosol_0. sinapoyl aldehyde:NADP oxidoreductase (EC 1.2.1.68), encoded by fig|749537.3.peg.3861.
- H2O + NAD + Ferulaldehyde ⇌ NADH + 2 H+ + Ferulate in the cytosol_0. Coniferyl aldehyde:NAD oxidoreductase (EC 1.2.1.68), encoded by fig|749537.3.peg.3861.
- H2O + NADP + Ferulaldehyde ⇌ NADPH + 2 H+ + Ferulate in the cytosol_0. Coniferyl aldehyde:NADP oxidoreductase (EC 1.2.1.68), encoded by fig|749537.3.peg.3861.